A KEGG organism pathway
Organism: Escherichia coli O8 IAI1 (commensal) (Prokaryotes > Bacteria > Enterobacteria > Escherichia)
Projected from a reference pathway through KEGG orthologs, so not all of it need apply to this organism.

[Reaction sequence 1]
1) L-Glutamate => 4-Aminobutanoate. L-Glutamate <=> 4-Aminobutanoate + CO2 (R00261, EC 4.1.1.15). Catalysed by glutamate decarboxylase: gadB (ECIAI1_1503), gadA (ECIAI1_3667).
2) 4-Aminobutanoate <=> Succinate semialdehyde. 4-Aminobutanoate + 2-Oxoglutarate <=> Succinate semialdehyde + L-Glutamate (R01648, EC 2.6.1.19). Catalysed by 4-aminobutyrate aminotransferase: puuE (ECIAI1_1327); 4-aminobutyrate aminotransferase / (S)-3-amino-2-methylpropionate transaminase / 5-aminovalerate transaminase: gabT (ECIAI1_2758).
3) Succinate semialdehyde => Succinate. Succinate semialdehyde + NAD+ + H2O <=> Succinate + NADH + H+ (R00713, EC 1.2.1.16, 1.2.1.24). Catalysed by succinate-semialdehyde dehydrogenase / glutarate-semialdehyde dehydrogenase: gabD (ECIAI1_2757); succinate-semialdehyde dehydrogenase: yneI (ECIAI1_1537). Alternatively: Succinate semialdehyde + NADP+ + H2O <=> Succinate + NADPH + H+ (R00714, EC 1.2.1.16, 1.2.1.79). Catalysed by succinate-semialdehyde dehydrogenase / glutarate-semialdehyde dehydrogenase: gabD; succinate-semialdehyde dehydrogenase: yneI.

[Further reactions]
  L-Glutamate <=> Ammonia + 2-Oxoglutarate. L-Glutamate + NADP+ + H2O <=> 2-Oxoglutarate + Ammonia + NADPH + H+ (R00248, EC 1.4.1.13, 1.4.1.4). Catalysed by glutamate dehydrogenase (NADP+): gdhA (ECIAI1_1822); glutamate synthase (NADPH) large chain: gltB (ECIAI1_3360); glutamate synthase (NADPH) small chain: gltD (ECIAI1_3361).
  L-Glutamine + 2-Oxoglutarate => L-Glutamate. 2 L-Glutamate + NADP+ <=> L-Glutamine + 2-Oxoglutarate + NADPH + H+ (R00114, EC 1.4.1.13). Catalysed by glutamate synthase (NADPH) large chain: gltB; glutamate synthase (NADPH) small chain: gltD.
  L-Glutamate => L-Glutamine. ATP + L-Glutamate + Ammonia <=> ADP + Orthophosphate + L-Glutamine (R00253, EC 6.3.1.2). Catalysed by glutamine synthetase: glnA (ECIAI1_4069).
  L-Glutamine => Ammonia + L-Glutamate. L-Glutamine + H2O <=> L-Glutamate + Ammonia (R00256, EC 3.5.1.2, 6.3.5.5). Catalysed by glutaminase: ybaS (ECIAI1_0488), yneH (ECIAI1_1536); carbamoyl-phosphate synthase large subunit: carB (ECIAI1_0034); carbamoyl-phosphate synthase small subunit: carA (ECIAI1_0033).
  L-Glutamine => Carbamoyl phosphate. 2 ATP + L-Glutamine + HCO3- + H2O <=> 2 ADP + Orthophosphate + L-Glutamate + Carbamoyl phosphate (R00575, EC 6.3.5.5). Catalysed by carbamoyl-phosphate synthase large subunit: carB; carbamoyl-phosphate synthase small subunit: carA.
  2-Oxoglutaramate => 2-Oxoglutarate. 2-Oxoglutaramate + H2O <=> 2-Oxoglutarate + Ammonia (R00269, EC 3.5.1.3). Catalysed by omega-amidase: yafV (ECIAI1_0259).
  L-Glutamine => D-Glucosamine 6-phosphate. L-Glutamine + D-Fructose 6-phosphate <=> L-Glutamate + D-Glucosamine 6-phosphate (R00768, EC 2.6.1.16). Catalysed by glutamine---fructose-6-phosphate transaminase (isomerizing): glmS (ECIAI1_3913).
  L-Glutamine => 5-Phosphoribosylamine. 5-Phosphoribosylamine + Diphosphate + L-Glutamate <=> L-Glutamine + 5-Phospho-alpha-D-ribose 1-diphosphate + H2O (R01072, EC 2.4.2.14). Catalysed by amidophosphoribosyltransferase: purF (ECIAI1_2389).
  (S)-1-Pyrroline-5-carboxylate <=> L-Glutamate. (S)-1-Pyrroline-5-carboxylate + NAD+ + 2 H2O <=> L-Glutamate + NADH + H+ (R00707, EC 1.2.1.88). Catalysed by RHH-type transcriptional regulator, proline utilization regulon repressor / proline dehydrogenase / delta 1-pyrroline-5-carboxylate dehydrogenase: putA (ECIAI1_1059).
  (S)-1-Pyrroline-5-carboxylate <=> L-Glutamate. (S)-1-Pyrroline-5-carboxylate + NADP+ + 2 H2O <=> L-Glutamate + NADPH + H+ (R00708, EC 1.2.1.88). Catalysed by RHH-type transcriptional regulator, proline utilization regulon repressor / proline dehydrogenase / delta 1-pyrroline-5-carboxylate dehydrogenase: putA.
  L-Alanine <=> Pyruvate. L-Alanine + 2-Oxoglutarate <=> Pyruvate + L-Glutamate (R00258, EC 2.6.1.2). Catalysed by alanine-synthesizing transaminase: yfbQ (ECIAI1_2364).
  2-Oxosuccinamate => Oxaloacetate. 2-Oxosuccinamate + H2O <=> Oxaloacetate + Ammonia (R00348, EC 3.5.1.3). Catalysed by omega-amidase: yafV.
  L-Aspartate <=> Oxaloacetate. L-Aspartate + 2-Oxoglutarate <=> Oxaloacetate + L-Glutamate (R00355, EC 2.6.1.1). Catalysed by aspartate aminotransferase: aspC (ECIAI1_0969).
  L-Aspartate => Oxaloacetate. L-Aspartate + H2O + Oxygen <=> Oxaloacetate + Ammonia + Hydrogen peroxide (R00357, EC 1.4.3.16). Catalysed by L-aspartate oxidase: nadB (ECIAI1_2688).
  L-Aspartate => L-Asparagine. ATP + L-Aspartate + Ammonia <=> AMP + Diphosphate + L-Asparagine (R00483, EC 6.3.1.1). Catalysed by aspartate--ammonia ligase: asnA (ECIAI1_3928).
  L-Asparagine => L-Aspartate. L-Asparagine + H2O <=> L-Aspartate + Ammonia (R00485, EC 3.5.1.1). Catalysed by L-asparaginase: ansA (ECIAI1_1830), ansB (ECIAI1_3090); L-asparaginase / beta-aspartyl-peptidase: iaaA (ECIAI1_0867).
  L-Aspartate => Fumarate. L-Aspartate <=> Fumarate + Ammonia (R00490, EC 4.3.1.1). Catalysed by aspartate ammonia-lyase: aspA (ECIAI1_4372).
  L-Aspartate <=> L-Asparagine. ATP + L-Aspartate + L-Glutamine + H2O <=> AMP + Diphosphate + L-Asparagine + L-Glutamate (R00578, EC 6.3.5.4). Catalysed by asparagine synthase (glutamine-hydrolysing): asnB (ECIAI1_0651).
  L-Aspartate => N6-(1,2-Dicarboxyethyl)-AMP. GTP + IMP + L-Aspartate <=> GDP + Orthophosphate + N6-(1,2-Dicarboxyethyl)-AMP (R01135, EC 6.3.4.4). Catalysed by adenylosuccinate synthase: purA (ECIAI1_4410).
  N6-(1,2-Dicarboxyethyl)-AMP => Fumarate. N6-(1,2-Dicarboxyethyl)-AMP <=> Fumarate + AMP (R01083, EC 4.3.2.2). Catalysed by adenylosuccinate lyase: purB (ECIAI1_1169).
  L-Aspartate => N-Carbamoyl-L-aspartate. Carbamoyl phosphate + L-Aspartate <=> Orthophosphate + N-Carbamoyl-L-aspartate (R01397, EC 2.1.3.2). Catalysed by aspartate carbamoyltransferase catalytic subunit: pyrB (ECIAI1_4477); aspartate carbamoyltransferase regulatory subunit: pyrI (ECIAI1_4476).
  L-Aspartate => N-(L-Arginino)succinate. ATP + L-Citrulline + L-Aspartate <=> AMP + Diphosphate + N-(L-Arginino)succinate (R01954, EC 6.3.4.5). Catalysed by argininosuccinate synthase: argG (ECIAI1_3321).
  N-(L-Arginino)succinate => Fumarate. N-(L-Arginino)succinate <=> Fumarate + L-Arginine (R01086, EC 4.3.2.1). Catalysed by argininosuccinate lyase: argH (ECIAI1_4168).

Name of this pathway: Alanine, aspartate and glutamate metabolism - Escherichia coli O8 IAI1 (commensal)
KEGG pathway ecr00250
Class: Metabolism > Amino acid metabolism

[Modules complete in this genome]
  GABA (gamma-Aminobutyrate) shunt (M00027)
